AGORA2 Streptococcus dysgalactiae subsp equisimilis AC 2713: Cholesterol metabolism
Organism: Streptococcus dysgalactiae subsp equisimilis AC 2713
5 reactions and 5 genes.

- Dimethylallyl diphosphate + Isopentenyl diphosphate => Geranyl diphosphate + Diphosphate in the cytosol. Dimethylallyltranstransferase (EC 2.5.1.1), encoded by unknown genes and SDSE_RS18040. Rhea 22411; KEGG R01658; MetaNetX MNXR97512.
- Geranyl diphosphate + Isopentenyl diphosphate => Farnesyl diphosphate + Diphosphate in the cytosol. Geranyltranstransferase (EC 2.5.1.10), encoded by unknown genes and SDSE_RS18040) or SDSE_RS18040. Rhea 19364; KEGG R02003; MetaNetX MNXR99634.
- Farnesyl diphosphate + Isopentenyl diphosphate => 2-trans,6-trans,10-trans-geranylgeranyl diphosphate(3-) + Diphosphate in the cytosol. Farnesyltranstransferase (EC 2.5.1.29), encoded by SDSE_RS11240 or SDSE_RS15315. MetaNetX MNXR55435.
- Farnesyl diphosphate + Isopentenyl diphosphate => Diphosphate + trans,trans,cis-Geranylgeranyl diphosphate in the cytosol. Farnesyltranstransferase (Trans, Trans, Cis-Geranylgeranyl Diphosphate-Generating) (EC 2.5.1.-), encoded by SDSE_RS11850. MetaNetX MNXR99666.
- H+ + NADH + O2 + squalene => (S)-2,3-epoxysqualene + H2O + NAD+ in the cytosol. Squalene epoxidase (nad[c]), encoded by WP_015057806.1. MetaNetX MNXR4898.

Genes: SDSE_RS18040, SDSE_RS11240, SDSE_RS15315, SDSE_RS11850, WP_015057806.1